Cell Envelope Biosynthesis in an organism or community that the file does not name
Subsystem of SRR9220570.asm1 (Gibbons-Lab/2021_microbiome_course_data), a genome-scale metabolic model of an organism or community that the file does not name. It holds 48 reactions and 24 genes.
The model file names no subsystems; reactions are grouped by the subsystem or pathway that their identifiers have in BiGG, VMH, KEGG or MetaCyc, so a group may be only a fragment of its pathway.

reaction | equation | compartment | EC | gene rule | PMID
D-alanine-D-alanine ligase (reversible) | 2 D-Alanine + ATP <-> ADP + D-Alanyl-D-alanine + H+ + Phosphate | cytosol | 6.3.2.4 | k141_19_122 | -
UDP-N-acetylmuramoyl-L-alanyl-D-glutamyl-meso-2,6-diaminopimeloyl-D-alanyl-D-alanine synthetase | D-Alanyl-D-alanine + ATP + UDP-N-acetylmuramoyl-L-alanyl-D-gamma-glutamyl-meso-2,6-diaminopimelate -> ADP + H+ + Phosphate + UDP-N-acetylmuramoyl-L-alanyl-D-glutamyl-meso-2,6-diaminopimeloyl-D-alanyl-D-alanine | cytosol | 6.3.2.10 | k141_9_133 | -
Phospho-N-acetylmuramoyl-pentapeptide-transferase (meso-2,6-diaminopimelate) | Undecaprenyl phosphate + UDP-N-acetylmuramoyl-L-alanyl-D-glutamyl-meso-2,6-diaminopimeloyl-D-alanyl-D-alanine -> Undecaprenyl-diphospho-N-acetylmuramoyl-L-alanyl-D-glutamyl-meso-2,6-diaminopimeloyl-D-alanyl-D-alanine + UMP | cytosol | 2.7.8.13 | k141_9_132 | -
UDP-N-acetylglucosamine-N-acetylmuramyl-(pentapeptide)pyrophosphoryl-undecaprenol N-acetylglucosamine transferase | UDP-N-acetyl-D-glucosamine + Undecaprenyl-diphospho-N-acetylmuramoyl-L-alanyl-D-glutamyl-meso-2,6-diaminopimeloyl-D-alanyl-D-alanine -> H+ + Undecaprenyl-diphospho-N-acetylmuramoyl-(N-acetylglucosamine)-L-ala-D-glu-meso-2,6-diaminopimeloyl-D-ala-D-ala + UDP | cytosol | 2.4.1.227 | k141_9_129 | -
Fatty-acid-CoA ligase (decanoate transport via vectoral Co-A coupling) | ATP [cytosol] + Coenzyme A [cytosol] + Decanoate (n-C10:0) [periplasm] + H+ [periplasm] -> AMP [cytosol] + Decanoyl-CoA (n-C10:0CoA) [cytosol] + H+ [cytosol] + Diphosphate [cytosol] | several | - | k141_29_290 or k141_29_352 | -
Fatty-acid-CoA thioesterase (decanoate) | Decanoyl-CoA (n-C10:0CoA) + H2O -> Coenzyme A + Decanoate (n-C10:0) + H+ | cytosol | 3.1.2.2 | k141_19_361 | -
Fatty-acid-CoA ligase (dodecanoate transport via vectoral Co-A coupling) | ATP [cytosol] + Coenzyme A [cytosol] + Dodecanoate (n-C12:0) [periplasm] + H+ [periplasm] -> AMP [cytosol] + Dodecanoyl-CoA (n-C12:0CoA) [cytosol] + H+ [cytosol] + Diphosphate [cytosol] | several | - | k141_29_290 or k141_29_352 | -
Fatty-acid-CoA thioesterase (dodecanoate) | Dodecanoyl-CoA (n-C12:0CoA) + H2O -> Coenzyme A + Dodecanoate (n-C12:0) + H+ | cytosol | 3.1.2.2 | k141_19_361 | -
Acyl-[acyl-carrier-protein] synthetase  (n-C12:0) | Acyl carrier protein + ATP + Dodecanoate (n-C12:0) -> AMP + Dodecanoyl-ACP (n-C12:0ACP) + Diphosphate | cytosol | 6.2.1. | k141_23_68 | -
Fatty-acyl-ACP hydrolase | Dodecanoyl-ACP (n-C12:0ACP) + H2O -> Acyl carrier protein + Dodecanoate (n-C12:0) + H+ | cytosol | 3.1.2.21 | k141_19_193 | -
Acyl-[acyl-carrier-protein] synthetase  (n-C14:1) | Acyl carrier protein + ATP + Tetradecenoate (n-C14:1) -> AMP + Diphosphate + Cis-tetradec-7-enoyl-[acyl-carrier protein] (n-C14:1) | cytosol | 6.2.1.20 | k141_23_68 | -
Fatty-acyl-ACP hydrolase | H2O + Cis-tetradec-7-enoyl-[acyl-carrier protein] (n-C14:1) -> Acyl carrier protein + H+ + Tetradecenoate (n-C14:1) | cytosol | 3.1.2.14 | k141_19_193 | -
Acyl-[acyl-carrier-protein] synthetase  (n-C16:1) | Acyl carrier protein + ATP + Hexadecenoate (n-C16:1) -> AMP + Cis-hexadec-9-enoyl-[acyl-carrier protein] (n-C16:1) + Diphosphate | cytosol | - | k141_23_68 | -
Fatty-acyl-ACP hydrolase | H2O + Cis-hexadec-9-enoyl-[acyl-carrier protein] (n-C16:1) -> Acyl carrier protein + H+ + Hexadecenoate (n-C16:1) | cytosol | 3.1.2.14 | k141_19_193 | -
Acyl-[acyl-carrier-protein] synthetase  (n-C8:0) | Acyl carrier protein + ATP + Octanoate (n-C8:0) -> AMP + Octanoyl-ACP (n-C8:0ACP) + Diphosphate | cytosol | 6.2.1. | k141_23_68 | -
Fatty-acyl-ACP hydrolase | H2O + Octanoyl-ACP (n-C8:0ACP) -> Acyl carrier protein + H+ + Octanoate (n-C8:0) | cytosol | 3.1.2.21 | - | -
Fatty-acid-CoA ligase (tetradecanoate transport via vectoral Co-A coupling) | ATP [cytosol] + Coenzyme A [cytosol] + H+ [periplasm] + Tetradecanoate (n-C14:0) [periplasm] -> AMP [cytosol] + H+ [cytosol] + Diphosphate [cytosol] + Tetradecanoyl-CoA (n-C14:0CoA) [cytosol] | several | - | k141_29_290 or k141_29_352 | -
Fatty-acid-CoA thioesterase (tetradecanoate) | H2O + Tetradecanoyl-CoA (n-C14:0CoA) -> Coenzyme A + H+ + Tetradecanoate (n-C14:0) | cytosol | 3.1.2.2 | k141_19_361 | -
Fatty-acid-CoA ligase (tetradecenoate transport via vectoral Co-A coupling) | ATP [cytosol] + Coenzyme A [cytosol] + H+ [periplasm] + Tetradecenoate (n-C14:1) [periplasm] -> AMP [cytosol] + H+ [cytosol] + Diphosphate [cytosol] + Tetradecenoyl-CoA (n-C14:1CoA) [cytosol] | several | - | k141_29_290 or k141_29_352 | -
Fatty-acid-CoA thioesterase (tetradecenoate) | H2O + Tetradecenoyl-CoA (n-C14:1CoA) -> Coenzyme A + H+ + Tetradecenoate (n-C14:1) | cytosol | - | k141_19_361 | -
Fatty-acid-CoA ligase (hexadecanoate transport via vectoral Co-A coupling) | ATP [cytosol] + Coenzyme A [cytosol] + H+ [periplasm] + Hexadecanoate (n-C16:0) [periplasm] -> AMP [cytosol] + H+ [cytosol] + Palmitoyl-CoA (n-C16:0CoA) [cytosol] + Diphosphate [cytosol] | several | - | k141_29_290 or k141_29_352 | -
Fatty-acid-CoA thioesterase (hexadecanoate) | H2O + Palmitoyl-CoA (n-C16:0CoA) -> Coenzyme A + H+ + Hexadecanoate (n-C16:0) | cytosol | 3.1.2.2, 3.1.2.22 | k141_19_361 | -
Fatty-acid-CoA ligase (hexadecenoate transport via vectoral Co-A coupling) | ATP [cytosol] + Coenzyme A [cytosol] + H+ [periplasm] + Hexadecenoate (n-C16:1) [periplasm] -> AMP [cytosol] + H+ [cytosol] + Hexadecenoyl-CoA (n-C16:1CoA) [cytosol] + Diphosphate [cytosol] | several | - | k141_29_290 or k141_29_352 | -
Fatty-acid-CoA thioesterase (hexadecenoate) | H2O + Hexadecenoyl-CoA (n-C16:1CoA) -> Coenzyme A + H+ + Hexadecenoate (n-C16:1) | cytosol | - | k141_19_361 | -
Fatty-acid-CoA ligase (octadecanoate transport via vectoral Co-A coupling) | ATP [cytosol] + Coenzyme A [cytosol] + H+ [periplasm] + Octadecanoate (n-C18:0) [periplasm] -> AMP [cytosol] + H+ [cytosol] + Diphosphate [cytosol] + Stearoyl-CoA (n-C18:0CoA) [cytosol] | several | - | k141_29_290 or k141_29_352 | -
Fatty-acid-CoA thioesterase (octadecanoate) | H2O + Stearoyl-CoA (n-C18:0CoA) -> Coenzyme A + H+ + Octadecanoate (n-C18:0) | cytosol | 3.1.2.2 | k141_19_361 | -
Fatty-acid-CoA ligase (octadecenoate transport via vectoral Co-A coupling) | ATP [cytosol] + Coenzyme A [cytosol] + H+ [periplasm] + Octadecenoate (n-C18:1) [periplasm] -> AMP [cytosol] + H+ [cytosol] + Octadecenoyl-CoA (n-C18:1CoA) [cytosol] + Diphosphate [cytosol] | several | - | k141_29_290 or k141_29_352 | -
Fatty-acid-CoA thioesterase (octadecenoate) | H2O + Octadecenoyl-CoA (n-C18:1CoA) -> Coenzyme A + H+ + Octadecenoate (n-C18:1) | cytosol | - | k141_19_361 | -
Fatty-acid-CoA ligase (hexanoate transport via vectoral Co-A coupling) | ATP [cytosol] + Coenzyme A [cytosol] + H+ [periplasm] + Hexanoate (n-C6:0) [periplasm] -> AMP [cytosol] + H+ [cytosol] + Hexanoyl-CoA (n-C6:0CoA) [cytosol] + Diphosphate [cytosol] | several | - | k141_29_290 or k141_29_352 | -
Fatty-acid-CoA thioesterase (hexanoate) | H2O + Hexanoyl-CoA (n-C6:0CoA) -> Coenzyme A + H+ + Hexanoate (n-C6:0) | cytosol | - | k141_19_361 | -
Fatty-acid-CoA ligase (octanoate transport via vectoral Co-A coupling) | ATP [cytosol] + Coenzyme A [cytosol] + H+ [periplasm] + Octanoate (n-C8:0) [periplasm] -> AMP [cytosol] + H+ [cytosol] + Octanoyl-CoA (n-C8:0CoA) [cytosol] + Diphosphate [cytosol] | several | - | k141_29_290 or k141_29_352 | -
Fatty-acid-CoA thioesterase (octanoate) | H2O + Octanoyl-CoA (n-C8:0CoA) -> Coenzyme A + H+ + Octanoate (n-C8:0) | cytosol | - | k141_19_361 | -
Glucosamine-1-phosphate N-acetyltransferase | Acetyl-CoA + D-Glucosamine 1-phosphate -> N-Acetyl-D-glucosamine 1-phosphate + Coenzyme A + H+ | cytosol | 2.3.1.157, 2.3.1.4 | k141_29_358 | -
UDP-N-acetylglucosamine diphosphorylase | N-Acetyl-D-glucosamine 1-phosphate + H+ + UTP -> Diphosphate + UDP-N-acetyl-D-glucosamine | cytosol | 2.7.7.23 | k141_29_358 | -
UDP-N-acetylglucosamine 1-carboxyvinyltransferase | Phosphoenolpyruvate + UDP-N-acetyl-D-glucosamine -> Phosphate + UDP-N-acetyl-3-O-(1-carboxyvinyl)-D-glucosamine | cytosol | 2.5.1.7 | k141_19_119 | -
UDP-N-acetylenolpyruvoylglucosamine reductase | H+ + Nicotinamide adenine dinucleotide phosphate - reduced + UDP-N-acetyl-3-O-(1-carboxyvinyl)-D-glucosamine -> Nicotinamide adenine dinucleotide phosphate + UDP-N-acetylmuramate | cytosol | 1.3.1.98 | k141_19_232 | -
UDP-N-acetylmuramoyl-L-alanine synthetase | L-Alanine + ATP + UDP-N-acetylmuramate -> ADP + H+ + Phosphate + UDP-N-acetylmuramoyl-L-alanine | cytosol | 6.3.2.8 | k141_19_39 or k141_9_128 | -
UDP-N-acetylmuramoyl-L-alanyl-D-glutamate synthetase | ATP + D-Glutamate + UDP-N-acetylmuramoyl-L-alanine -> ADP + H+ + Phosphate + UDP-N-acetylmuramoyl-L-alanyl-D-glutamate | cytosol | 6.3.2.9 | k141_9_131 | -
UDP-N-acetylmuramoyl-L-alanyl-D-glutamyl-meso-2,6-diaminopimelate synthetase | Meso-2,6-Diaminoheptanedioate + ATP + UDP-N-acetylmuramoyl-L-alanyl-D-glutamate -> ADP + H+ + Phosphate + UDP-N-acetylmuramoyl-L-alanyl-D-gamma-glutamyl-meso-2,6-diaminopimelate | cytosol | 6.3.2.13 | k141_9_114 or k141_9_131 or k141_9_133 | -
UTP-glucose-1-phosphate uridylyltransferase (irreversible) | D-Glucose 1-phosphate + H+ + UTP -> Diphosphate + UDPglucose | cytosol | 2.7.7.64, 2.7.7.9 | k141_20_11 or k141_29_434 | -
Glutamine-fructose-6-phosphate transaminase | D-Fructose 6-phosphate + L-Glutamine -> D-Glucosamine 6-phosphate + L-Glutamate | cytosol | 2.6.1.16 | k141_22_6 | -
Phosphoglucosamine mutase | D-Glucosamine 1-phosphate <-> D-Glucosamine 6-phosphate | cytosol | 5.4.2.10 | k141_12_3 | -
Glutamate racemase | D-Glutamate <-> L-Glutamate | cytosol | 5.1.1.3 | k141_9_209 | -
Mannose-1-phosphate guanylyltransferase (GDP) | GDP + H+ + D-Mannose 1-phosphate -> GDP-D-mannose + Phosphate | cytosol | 2.7.7.22 | k141_29_282 | -
GDP-mannose mannosyl hydrolase | GDP-D-mannose + H2O -> GDP + H+ + D-Mannose | cytosol | - | - | -
Myo-inositol 1-phosphatase | H2O + 1D-myo-Inositol 1-phosphate -> Myo-Inositol + Phosphate | cytosol | 3.1.3.25 | k141_29_93 | -
Undecaprenyl-diphosphatase | H2O + Undecaprenyl diphosphate -> H+ + Phosphate + Undecaprenyl phosphate | cytosol | - | k141_29_420 | -
Undecaprenyl-diphosphatase (periplasm) | H2O + Undecaprenyl diphosphate -> H+ + Phosphate + Undecaprenyl phosphate | extracellular space | - | k141_29_420 | -

Genes: k141_23_68, k141_19_122, k141_19_193, k141_19_361, k141_29_290, k141_29_352, k141_29_358, k141_20_11, k141_29_434, k141_22_6, k141_9_209, k141_29_282, k141_29_93, k141_9_132, k141_12_3, k141_9_114, k141_9_131, k141_9_133, k141_19_119, k141_9_129, k141_19_39, k141_9_128, k141_19_232, k141_29_420